Arginine and proline metabolism in Lactiplantibacillus plantarum
Subsystem of Lactobacillus plantarum strain M92C (Tjmoutinho/Lactobacillus), a genome-scale metabolic model of Lactiplantibacillus plantarum. It holds 21 reactions and 23 genes.
The model file names no subsystems; reactions are grouped by the subsystem or pathway that their identifiers have in BiGG, VMH, KEGG or MetaCyc, so a group may be only a fragment of its pathway.

1. Creatinine iminohydrolase (rxn02090_c), EC 3.5.4.1, 3.5.4.21
   H2O + H+ + Creatinine <-> NH3 + N-Methylhydantoin  (cytosol)
   Genes: 1590_._596_._peg_._950

2. 1-Pyrroline-4-hydroxy-2-carboxylate aminohydrolase (decyclizing) (rxn01635_c), EC 3.5.4.22
   NH3 + 2,5-Dioxopentanoate -> H2O + H+ + 1-Pyrroline-4-hydroxy-2-carboxylate  (cytosol)
   Genes: 1590_._596_._peg_._952

3. gamma-glutamyl-gamma aminobutyric acid dehydrogenase (rxn05127_c), EC 1.2.1.-
   H2O + NADP + gamma-glutamyl-gamma-butyraldehyde -> NADPH + 2 H+ + gamma-Glutamyl-GABA  (cytosol)
   Genes: 1590_._596_._peg_._3091 or 1590_._596_._peg_._662

4. N2-Acetyl-L-ornithine:2-oxoglutarate aminotransferase (rxn01637_c), EC 2.6.1.11
   2-Oxoglutarate + N-Acetylornithine <-> L-Glutamate + 2-Acetamido-5-oxopentanoate  (cytosol)
   Genes: 1590_._596_._peg_._879

5. ATP:L-glutamate 5-phosphotransferase (rxn00179_c), EC 2.7.2.11
   ATP + L-Glutamate <-> ADP + L-Glutamyl 5-phosphate  (cytosol)
   Genes: 1590_._596_._peg_._2453

6. L-glutamate-5-semialdehyde:NADP+ 5-oxidoreductase (phosphorylating) (rxn02373_c), EC 1.2.1.41
   NADPH + H+ + L-Glutamyl 5-phosphate -> NADP + Phosphate + L-Glutamate5-semialdehyde  (cytosol)
   Genes: 1590_._596_._peg_._2454

7. L-glutamate 5-semialdehyde dehydratase (spontaneous) (rxn02374_c)
   L-Glutamate5-semialdehyde -> H2O + H+ + 1-Pyrroline-5-carboxylate  (cytosol)

8. L-Proline:NADP+ 5-oxidoreductase (rxn00931_c), EC 1.5.1.2
   NADP + L-Proline <-> NADPH + 2 H+ + 1-Pyrroline-5-carboxylate  (cytosol)
   Genes: 1590_._596_._peg_._1763

9. L-Proline:NAD+ 5-oxidoreductase (rxn00929_c), EC 1.5.1.2
   NAD + L-Proline <-> NADH + 2 H+ + 1-Pyrroline-5-carboxylate  (cytosol)
   Genes: 1590_._596_._peg_._1763

10. Acetyl-CoA:L-glutamate N-acetyltransferase (rxn00192_c), EC 2.3.1.1
   Acetyl-CoA + L-Glutamate -> CoA + H+ + N-Acetyl-L-glutamate  (cytosol)
   Genes: 1590_._596_._peg_._2605 or 1590_._596_._peg_._3591

11. N2-Acetyl-L-ornithine:L-glutamate N-acetyltransferase (rxn01636_c), EC 2.3.1.35
   L-Glutamate + N-Acetylornithine <-> Ornithine + N-Acetyl-L-glutamate  (cytosol)
   Genes: 1590_._596_._peg_._2605 or 1590_._596_._peg_._3591

12. L-ornithine carboxy-lyase (putrescine-forming) (rxn00470_c), EC 4.1.1.17
   Ornithine + H+ -> CO2 + Putrescine  (cytosol)
   Genes: 1590_._596_._peg_._2550

13. L-Arginine:4-aminobutanoate amidinotransferase (rxn01461_c), EC 2.1.4.1
   L-Arginine + GABA <-> Ornithine + 4-Guanidinobutanoate  (cytosol)
   Genes: 1590_._596_._peg_._772

14. Carbamoyl-phosphate:L-ornithine carbamoyltransferase (rxn01019_c), EC 2.1.3.3
   Ornithine + Carbamoylphosphate -> Phosphate + H+ + Citrulline  (cytosol)
   Genes: 1590_._596_._peg_._1790 or 1590_._596_._peg_._880

15. ATP:N-acetyl-L-glutamate 5-phosphotransferase (rxn01917_c), EC 2.7.2.8
   ATP + N-Acetyl-L-glutamate <-> ADP + n-acetylglutamyl-phosphate  (cytosol)
   Genes: 1590_._596_._peg_._878 or 1590_._596_._peg_._878

16. N-acetyl-L-glutamate-5-semialdehyde:NADP+ 5-oxidoreductase (phosphrylating) (rxn02465_c), EC 1.2.1.38
   NADPH + H+ + n-acetylglutamyl-phosphate -> NADP + Phosphate + 2-Acetamido-5-oxopentanoate  (cytosol)
   Genes: 1590_._596_._peg_._2606

17. 4-Guanidinobutanamide amidohydrolase (rxn02275_c), EC 3.5.1.4
   H2O + 4-Guanidinobutanamide -> NH3 + 4-Guanidinobutanoate  (cytosol)
   Genes: 1590_._596_._peg_._66

18. carbamoyl-phosphate:N2-acetyl-L-ornithine carbamoyltransferase (rxn05012_c), EC 2.1.3.9
   Carbamoylphosphate + N-Acetylornithine -> Phosphate + H+ + N-Acetyl-L-citrulline  (cytosol)
   Genes: 1590_._596_._peg_._3289 or 1590_._596_._peg_._3341 or 1590_._596_._peg_._359 or 1590_._596_._peg_._771 or 1590_._596_._peg_._910

19. 4-Aminobutyraldehyde:NAD+ oxidoreductase (rxn01459_c), EC 1.2.1.3
   H2O + NADP + 4-Aminobutanal -> NADPH + 2 H+ + GABA  (cytosol)
   Genes: 1590_._596_._peg_._2718

20. 4-aminobutanal:NAD+ 1-oxidoreductase (rxn01851_c), EC 1.2.1.-, 1.2.1.19, 1.2.1.3
   H2O + NAD + 4-Aminobutanal -> NADH + 2 H+ + GABA  (cytosol)
   Genes: 1590_._596_._peg_._2718 or (1590_._596_._peg_._3091 or 1590_._596_._peg_._662)

21. rxn05126 (rxn05126_c), EC 1.2.1.-
   H2O + NAD + gamma-glutamyl-gamma-butyraldehyde -> NADH + 2 H+ + gamma-Glutamyl-GABA  (cytosol)
   Genes: 1590_._596_._peg_._3091 or 1590_._596_._peg_._662

Genes: 1590_._596_._peg_._2453, 1590_._596_._peg_._2605, 1590_._596_._peg_._3591, 1590_._596_._peg_._950, 1590_._596_._peg_._2550, 1590_._596_._peg_._952, 1590_._596_._peg_._3091, 1590_._596_._peg_._662, 1590_._596_._peg_._879, 1590_._596_._peg_._66, 1590_._596_._peg_._878, 1590_._596_._peg_._1763, 1590_._596_._peg_._3289, 1590_._596_._peg_._3341, 1590_._596_._peg_._359, 1590_._596_._peg_._771, 1590_._596_._peg_._910, 1590_._596_._peg_._772, 1590_._596_._peg_._2718, 1590_._596_._peg_._2454, 1590_._596_._peg_._2606, 1590_._596_._peg_._1790, 1590_._596_._peg_._880